# Cardiolipin Biosynthesis CL(18:1(9Z)/18:2(9Z,12Z)/20:3(11Z,14Z,17Z)/16:0) (SMP0653276)

Organism: Rattus norvegicus
Category: Metabolite Pathway / Metabolic
Propagated by homology from SMP0214875

## Description
Cardiolipin (CL) is an important component of the inner mitochondrial membrane where it constitutes about 20% of the total lipid composition. It is essential for the optimal function of numerous enzymes that are involved in mitochondrial energy metabolism (Wikipedia). Cardiolipin biosynthesis occurs mainly in the mitochondria, but there also exists an alternative synthesis route for CDP-diacylglycerol that takes place in the endoplasmic reticulum. This second route may supplement this pathway. All membrane-localized enzymes are coloured dark green in the image. First, dihydroxyacetone phosphate (or glycerone phosphate) from glycolysis is used by the cytosolic enzyme glycerol-3-phosphate dehydrogenase [NAD(+)] to synthesize sn-glycerol 3-phosphate. Second, the mitochondrial outer membrane enzyme glycerol-3-phosphate acyltransferase esterifies an acyl-group to the sn-1 position of sn-glycerol 3-phosphate to form 1-acyl-sn-glycerol 3-phosphate (lysophosphatidic acid or LPA). Third, the enzyme 1-acyl-sn-glycerol-3-phosphate acyltransferase converts LPA into phosphatidic acid (PA or 1,2-diacyl-sn-glycerol 3-phosphate) by esterifying an acyl-group to the sn-2 position of the glycerol backbone. PA is then transferred to the inner mitochondrial membrane to continue cardiolipin synthesis. Fourth, magnesium-dependent phosphatidate cytidylyltransferase catalyzes the conversion of PA into CDP-diacylglycerol. Fifth, CDP-diacylglycerol--glycerol-3-phosphate 3-phosphatidyltransferase synthesizes phosphatidylglycerophosphate (PGP). Sixth, phosphatidylglycerophosphatase and protein-tyrosine phosphatase dephosphorylates PGP to form phosphatidylglycerol (PG). Last, cardiolipin synthase catalyzes the synthesis of cardiolipin by transferring a phosphatidyl group from a second CDP-diacylglycerol to PG. It requires a divalent metal cation cofactor.

## References
PMID 15057822, PMID 22673903, PMID 15489334, PMID 15632090